m9-EX_glc_e7.44-osmotic_stress_60minContext_Model (extrevaro/e-merlin): Alginate biosynthesis
Organism: Pseudomonas putida KT2440
31 reactions and 11 genes.
The model file names no subsystems; reactions are grouped by the subsystem or pathway that their identifiers have in BiGG, VMH, KEGG or MetaCyc, so a group may be only a fragment of its pathway.

1. GDP mannose 6 dehydrogenase (GDPMANNDH)
   GDP-D-mannose + H2O + 2 Nicotinamide adenine dinucleotide => GDP D mannuronate + 3 H+ + 2 Nicotinamide adenine dinucleotide - reduced  (cytosol)
   Genes: PP_1288

2. Prealginate biosynthesis from KT2440 (PALGSKT)
   5 GDP D mannuronate [cytosol] + H2O [cytosol] => 5 GDP C10H12N5O11P2 [cytosol] + 5 H+ [periplasm] + Prealginate KT2440 beta 1 4 linked copolymers of beta D mannuronic acid 5 units [periplasm]
   Genes: PP_1282 and PP_1285 and PP_1286 and PP_1287

3. Alginate lyase (ALGL)
   4 H2O + Prealginate KT2440 beta 1 4 linked copolymers of beta D mannuronic acid 5 units => 5 D Mannuronate  (periplasm)
   Genes: PP_1281

4. Alginate secretion  AlgE dependent (ALGSex11)
   D Mannuronate [periplasm] => D Mannuronate [extracellular space]
   Genes: PP_1284

5. Alginate lyase (ALGL2)
   H2O + Prealginate KT2440 beta 1 4 linked copolymers of beta D mannuronic acid 5 units => Dimmer of D mannuronate + Trimmer of D mannuronate  (periplasm)
   Genes: PP_1281

6. Alginate secretion  AlgE dependent (ALGSex12)
   Dimmer of D mannuronate [periplasm] => Dimmer of D mannuronate [extracellular space]
   Genes: PP_1284

7. Alginate secretion  AlgE dependent (ALGSex13)
   Trimmer of D mannuronate [periplasm] => Trimmer of D mannuronate [extracellular space]
   Genes: PP_1284

8. O Acetylation of Alginate  2 units   acetyl coa dependent (ALGAC1)
   Acetyl-CoA [cytosol] + Prealginate KT2440 beta 1 4 linked copolymers of beta D mannuronic acid 5 units [periplasm] => Coenzyme A [cytosol] + Polymer 5 units of D mannuronate 1units acetylated [periplasm]
   Genes: PP_1278 and PP_1279 and PP_1280

9. Alginate C5 mannuronate epimerase (ALGE9)
   Polymer 5 units of D mannuronate 1units acetylated <=> Alginate 1 units of acetylated D mannuronate and 4 units ofL guluronate  (periplasm)
   Genes: PP_1283

10. Alginate secretion  AlgE dependent (ALGSex10)
   Alginate 1 units of acetylated D mannuronate and 4 units ofL guluronate [periplasm] => Alginate 1 units of acetylated D mannuronate and 4 units ofL guluronate [extracellular space]
   Genes: PP_1284

11. O Acetylation of Alginate  2 units   acetyl coa dependent (ALGAC2)
   2 Acetyl-CoA [cytosol] + Prealginate KT2440 beta 1 4 linked copolymers of beta D mannuronic acid 5 units [periplasm] => 2 Coenzyme A [cytosol] + Polymer 5 units of D mannuronate 2 units acetylated [periplasm]
   Genes: PP_1279 and PP_1280

12. Alginate C5 mannuronate epimerase (ALGE8)
   Polymer 5 units of D mannuronate 2 units acetylated <=> Alginate 2 units of acetylated D mannuronate and 3 units ofL guluronate  (periplasm)
   Genes: PP_1283

13. Alginate secretion  AlgE dependent (ALGSex9)
   Alginate 2 units of acetylated D mannuronate and 3 units ofL guluronate [periplasm] => Alginate 2 units of acetylated D mannuronate and 3 units ofL guluronate [extracellular space]
   Genes: PP_1284

14. O Acetylation of Alginate  3 units   acetyl coa dependent (ALGAC3)
   3 Acetyl-CoA [cytosol] + Prealginate KT2440 beta 1 4 linked copolymers of beta D mannuronic acid 5 units [periplasm] => 3 Coenzyme A [cytosol] + Polymer 5 units of D mannuronate 3 units acetylated [periplasm]
   Genes: PP_1278 and PP_1279 and PP_1280

15. Alginate C5 mannuronate epimerase (ALGE7)
   Polymer 5 units of D mannuronate 3 units acetylated <=> Alginate 3 units of acetylated D mannuronate and 2 units ofL guluronate  (periplasm)
   Genes: PP_1283

16. Alginate secretion  AlgE dependent (ALGSex8)
   Alginate 3 units of acetylated D mannuronate and 2 units ofL guluronate [periplasm] => Alginate 3 units of acetylated D mannuronate and 2 units ofL guluronate [extracellular space]
   Genes: PP_1284

17. O Acetylation of Alginate  4 units   acetyl coa dependent (ALGAC4)
   4 Acetyl-CoA [cytosol] + Prealginate KT2440 beta 1 4 linked copolymers of beta D mannuronic acid 5 units [periplasm] => 4 Coenzyme A [cytosol] + Polymer 5 units of D mannuronate 4 units acetylated [periplasm]
   Genes: PP_1278 and PP_1279 and PP_1280

18. Alginate C5 mannuronate epimerase (ALGE6)
   Polymer 5 units of D mannuronate 4 units acetylated <=> Alginate 4 units of acetylated D mannuronate and one unit ofL guluronate  (periplasm)
   Genes: PP_1283

19. Alginate secretion  AlgE dependent (ALGSex7)
   Alginate 4 units of acetylated D mannuronate and one unit ofL guluronate [periplasm] => Alginate 4 units of acetylated D mannuronate and one unit ofL guluronate [extracellular space]
   Genes: PP_1284

20. O Acetylation of Alginate  5 units   acetyl coa dependent (ALGAC5)
   5 Acetyl-CoA [cytosol] + Prealginate KT2440 beta 1 4 linked copolymers of beta D mannuronic acid 5 units [periplasm] => Alginate 5 units of D mannuronate completelly acetylated [periplasm] + 5 Coenzyme A [cytosol]
   Genes: PP_1278 and PP_1279 and PP_1280

21. Alginate secretion  AlgE dependent (ALGSex6)
   Alginate 5 units of D mannuronate completelly acetylated [periplasm] => Alginate 5 units of D mannuronate completelly acetylated [extracellular space]
   Genes: PP_1284

22. Alginate C5 mannuronate epimerase (ALGE1)
   Prealginate KT2440 beta 1 4 linked copolymers of beta D mannuronic acid 5 units <=> Beta 1 4 glycosidic 4 beta D mannuronic 1L guluronic acid  (periplasm)
   Genes: PP_1283

23. Alginate secretion  AlgE dependent (ALGSex1)
   Beta 1 4 glycosidic 4 beta D mannuronic 1L guluronic acid [periplasm] => Beta 1 4 glycosidic 4 beta D mannuronic 1L guluronic acid [extracellular space]
   Genes: PP_1284

24. Alginate C5 mannuronate epimerase (ALGE2)
   Prealginate KT2440 beta 1 4 linked copolymers of beta D mannuronic acid 5 units <=> Beta 1 4 glycosidic 3 beta D mannuronic 2L guluronic acid  (periplasm)
   Genes: PP_1283

25. Alginate secretion  AlgE dependent (ALGSex2)
   Beta 1 4 glycosidic 3 beta D mannuronic 2L guluronic acid [periplasm] => Beta 1 4 glycosidic 3 beta D mannuronic 2L guluronic acid [extracellular space]
   Genes: PP_1284

26. Alginate C5 mannuronate epimerase (ALGE3)
   Prealginate KT2440 beta 1 4 linked copolymers of beta D mannuronic acid 5 units <=> Beta 1 4 glycosidic 2 beta D mannuronic 3L guluronic acid  (periplasm)
   Genes: PP_1283

27. Alginate secretion  AlgE dependent (ALGSex3)
   Beta 1 4 glycosidic 2 beta D mannuronic 3L guluronic acid [periplasm] => Beta 1 4 glycosidic 2 beta D mannuronic 3L guluronic acid [extracellular space]
   Genes: PP_1284

28. Alginate C5 mannuronate epimerase (ALGE4)
   Prealginate KT2440 beta 1 4 linked copolymers of beta D mannuronic acid 5 units <=> Beta 1 4 glycosidic 1 beta D mannuronic 4L guluronic acid  (periplasm)
   Genes: PP_1283

29. Alginate secretion  AlgE dependent (ALGSex4)
   Beta 1 4 glycosidic 1 beta D mannuronic 4L guluronic acid [periplasm] => Beta 1 4 glycosidic 1 beta D mannuronic 4L guluronic acid [extracellular space]
   Genes: PP_1284

30. Alginate C5 mannuronate epimerase (ALGE5)
   Prealginate KT2440 beta 1 4 linked copolymers of beta D mannuronic acid 5 units <=> Prealginate KT2440 beta 1 4 linked copolymers of bL guluronic acid 5 units  (periplasm)
   Genes: PP_1283

31. Alginate secretion  AlgE dependent (ALGSex5)
   Prealginate KT2440 beta 1 4 linked copolymers of bL guluronic acid 5 units [periplasm] => Prealginate KT2440 beta 1 4 linked copolymers of bL guluronic acid 5 units [extracellular space]
   Genes: PP_1284

Genes: PP_1283, PP_1281, PP_1284, PP_1288, PP_1282, PP_1285, PP_1286, PP_1287, PP_1278, PP_1279, PP_1280